EMBL GEMs Prevotella oris DSM 18711 JCM 12252: Folate Metabolism
Organism: Prevotella oris DSM 18711 JCM 12252
9 reactions and 7 genes.
The model file names no subsystems; reactions are grouped by the subsystem or pathway that their identifiers have in BiGG, VMH, KEGG or MetaCyc, so a group may be only a fragment of its pathway.

- 2-Amino-4-hydroxy-6-(erythro-1,2,3-trihydroxypropyl)dihydropteridine triphosphate + 3 H2O → Dihydroneopterin + 2 H+ + 3 Phosphate in the cytosol. Alkaline phosphatase  Dihydroneopterin (EC 3.1.3.1), encoded by EL210_RS01830.
- 7,8-Dihydrofolate + Nicotinamide adenine dinucleotide phosphate ⇌ Nicotinamide adenine dinucleotide phosphate - reduced + Folate in the cytosol. Dihydrofolate reductase, encoded by EL210_RS10715.
- Glycolaldehyde + H2O + Nicotinamide adenine dinucleotide → Glycolate + 2 H+ + Nicotinamide adenine dinucleotide - reduced in the cytosol. Glycolaldehyde dehydrogenase (EC 1.2.1.21), no gene assigned.
- 5,10-Methylenetetrahydrofolate + Nicotinamide adenine dinucleotide phosphate ⇌ 5,10-Methenyltetrahydrofolate + Nicotinamide adenine dinucleotide phosphate - reduced in the cytosol. Methylenetetrahydrofolate dehydrogenase (NADP) (EC 1.5.1.5), encoded by folD.
- H2O + 5,10-Methenyltetrahydrofolate ⇌ 10-Formyltetrahydrofolate + H+ in the cytosol. Methenyltetrahydrofolate cyclohydrolase (EC 3.5.4.9), encoded by EL210_RS00710 or folD.
- 10-Formyltetrahydrofolate + H2O → Formate + H+ + 5,6,7,8-Tetrahydrofolate in the cytosol. Formyltetrahydrofolate deformylase (EC 3.5.1.10), encoded by purU.
- ATP + Formate + 5,6,7,8-Tetrahydrofolate → 10-Formyltetrahydrofolate + ADP + Phosphate in the cytosol. Formate-tetrahydrofolate ligase (EC 6.3.4.3), encoded by EL210_RS00710 or folD.
- H2O + 5,10-Methenyltetrahydrofolate → 5-Formyltetrahydrofolate + H+ in the cytosol. Tetrahydrofolate aminomethyltransferase (EC 2.1.2.10), encoded by glyA.
- 5-Formyltetrahydrofolate + ATP → ADP + 5,10-Methenyltetrahydrofolate + Phosphate in the cytosol. 5 formethyltetrahydrofolate cyclo ligase (EC 6.3.3.2), encoded by EL210_RS09785.